AAA044N04 (celawson87/reverseEcology): Reactions with no subsystem (part 2 of 2)
Organism: an organism or community that the file does not name
195 reactions and 79 genes.

98. CDP-diacylglycerol synthetase (n-C12:0), EC 2.7.7.41
   CTP + 1,2-didodecanoyl-sn-glycerol 3-phosphate <-> PPi + CDP-1,2-didodecanoylglycerol  (cytosol)
   Genes: AAA044N04_CDS_1561

99. Phosphatidylglycerol synthase (n-C12:0), EC 2.7.8.5
   Glycerol-3-phosphate + CDP-1,2-didodecanoylglycerol <-> CMP + Phosphatidylglycerophosphate didodecanoyl  (cytosol)
   Genes: AAA044N04_CDS_1812 or AAA044N04_CDS_1727 or AAA044N04_CDS_1594

100. 10-methyl-trans-dodec-2-enoyl-ACP:NAD+ oxidoreductase (A-specific), EC 1.3.1.0
   NADH + H+ + 10-methyl-trans-dodec-2-enoyl-ACP -> NAD + 10-methyl-dodecanoyl-ACP  (cytosol)
   Genes: AAA044N04_CDS_2521

101. 10-methyl-dodecanoyl-ACP:malonyl-[acyl-carrier-protein] C-acyltransferase (decarboxylating), EC 2.3.1.0
   H+ + Malonyl-acyl-carrierprotein- + 10-methyl-dodecanoyl-ACP -> CO2 + ACP + 12-methyl-3-oxo-tetra-decanoyl-ACP  (cytosol)
   Genes: AAA044N04_CDS_1518 and AAA044N04_CDS_1516

102. 12-methyl-3-oxo-tetra-decanoyl-ACP:NADP+ oxidoreductase, EC 1.1.1.0
   NADPH + H+ + 12-methyl-3-oxo-tetra-decanoyl-ACP <-> NADP + 12-methyl-3-hydroxy-tetra-decanoyl-ACP  (cytosol)
   Genes: AAA044N04_CDS_2563 or AAA044N04_CDS_2520

103. Glycerophosphodiester phosphodiesterase (Glycerophosphoglycerol), EC 3.1.4.46
   H2O + Glycerophosphoglycerol -> Glycerol-3-phosphate + Glycerol  (cytosol)
   Genes: AAA044N04_CDS_1891

104. Phosphatidylglycerol synthase (n-C16:0), EC 2.7.8.5
   Glycerol-3-phosphate + CDP-1,2-dihexadecanoylglycerol <-> CMP + Phosphatidylglycerophosphate dihexadecanoyl  (cytosol)
   Genes: AAA044N04_CDS_1812 or AAA044N04_CDS_1727 or AAA044N04_CDS_1594

105. Phosphatidylglycerol synthase (n-C14:1), EC 2.7.8.5
   Glycerol-3-phosphate + CDP-1,2-ditetradec-7-enoylglycerol <-> CMP + Phosphatidylglycerophosphate ditetradec-7-enoyl  (cytosol)
   Genes: AAA044N04_CDS_1812 or AAA044N04_CDS_1727 or AAA044N04_CDS_1594

106. Phosphatidylglycerol synthase (n-C16:1), EC 2.7.8.5
   Glycerol-3-phosphate + CDP-1,2-dihexadec-9-enoylglycerol <-> CMP + Phosphatidylglycerophosphate dihexadec-9-enoyl  (cytosol)
   Genes: AAA044N04_CDS_1812 or AAA044N04_CDS_1727 or AAA044N04_CDS_1594

107. 2-Acetolactate methylmutase, EC 5.4.99.3
   ALCTT <-> 2-Oxo-3-hydroxyisovalerate  (cytosol)
   Genes: AAA044N04_CDS_1550

108. PPTT, EC 2.5.1.-, 2.5.1.33
   Isopentenyldiphosphate + pendp -> PPi + all-trans-Hexaprenyl diphosphate  (cytosol)
   Genes: AAA044N04_CDS_2288

109. trans-hexaprenyltranstransferase, EC 2.5.1.-, 2.5.1.30
   Isopentenyldiphosphate + all-trans-Hexaprenyl diphosphate -> PPi + all-trans-Heptaprenyl diphosphate  (cytosol)
   Genes: AAA044N04_CDS_2288

110. rxn12008, EC 2.5.1.-
   Isopentenyldiphosphate + all-trans-Heptaprenyl diphosphate -> PPi + Farnesylfarnesylgeraniol  (cytosol)
   Genes: AAA044N04_CDS_2288

111. (E)-octaprenyl-diphosphate:isopentenyl-diphosphate, EC 2.5.1.-, 2.5.1.84, 2.5.1.85
   Isopentenyldiphosphate + Farnesylfarnesylgeraniol -> PPi + Solanesyl diphosphate  (cytosol)
   Genes: AAA044N04_CDS_2288

112. palmitoyl-1-acylglycerol-3-phosphate O-acyltransferase, EC 2.3.1.51
   Palmitoyl-CoA + 1-hexadecanoyl-sn-glycerol 3-phosphate -> CoA + 1,2-dihexadecanoyl-sn-glycerol 3-phosphate  (cytosol)
   Genes: AAA044N04_CDS_1685 or AAA044N04_CDS_1607 or AAA044N04_CDS_1667

113. CDP-diacylglycerol synthetase (n-C16:0), EC 2.7.7.41
   CTP + 1,2-dihexadecanoyl-sn-glycerol 3-phosphate <-> PPi + CDP-1,2-dihexadecanoylglycerol  (cytosol)
   Genes: AAA044N04_CDS_1561

114. isohexadecanoyl-lipoteichoic acid synthesis (n=24), linked, N-acetylglucosamine substituted, EC 2.7.8.-
   24 UDP-N-acetylglucosamine + Isohexadecanoyllipoteichoic acid (n=24), linked, unsubstituted <-> 24 UDP + Isohexadecanoyllipoteichoic acid (n=24), linked, N-acetyl-D-glucosamine  (cytosol)
   Genes: AAA044N04_CDS_1999 or AAA044N04_CDS_1396

115. stearoyl-lipoteichoic acid synthesis (n=24), linked, N-acetylglucosamine substituted, EC 2.7.8.-
   24 UDP-N-acetylglucosamine + Stearoyllipoteichoic acid (n=24), linked, unsubstituted <-> 24 UDP + Stearoyllipoteichoic acid (n=24), linked, N-acetyl-D-glucosamine  (cytosol)
   Genes: AAA044N04_CDS_1999 or AAA044N04_CDS_1396

116. FACOAL160(ISO), EC 6.2.1.3
   ATP + CoA + H+ + fa6 -> PPi + AMP + fa6coa  (cytosol)
   Genes: AAA044N04_CDS_1662

117. 7-methyl-trans-oct-2-enoyl-ACP:NAD+ oxidoreductase (A-specific), EC 1.3.1.0
   NADH + H+ + 7-methyl-trans-oct-2-enoyl-ACP -> NAD + 7-methyl-octanoyl-ACP  (cytosol)
   Genes: AAA044N04_CDS_2521

118. 7-methyl-octanoyl-ACP:malonyl-[acyl-carrier-protein] C-acyltransferase (decarboxylating), EC 2.3.1.0
   H+ + Malonyl-acyl-carrierprotein- + 7-methyl-octanoyl-ACP -> CO2 + ACP + 9-methyl-3-oxo-decanoyl-ACP  (cytosol)
   Genes: AAA044N04_CDS_1518 and AAA044N04_CDS_1516

119. 9-methyl-3-oxo-decanoyl-ACP:NADP+ oxidoreductase, EC 1.1.1.0
   NADPH + H+ + 9-methyl-3-oxo-decanoyl-ACP <-> NADP + 9-methyl-3-hydroxy-decanoyl-ACP  (cytosol)
   Genes: AAA044N04_CDS_2563 or AAA044N04_CDS_2520

120. 15-methyl-trans-hexa-dec-2-enoyl-ACP:NAD+ oxidoreductase (A-specific), EC 1.3.1.0
   NADH + H+ + 15-methyl-trans-hexa-dec-2-enoyl-ACP -> NAD + 15-methyl-hexa-decanoyl-ACP  (cytosol)
   Genes: AAA044N04_CDS_2521

121. Dihydrolipoamide:NAD+ oxidoreductase, EC 1.8.1.4
   NAD + Dihydrolipoamide <-> NADH + H+ + Lipoamide  (cytosol)
   Genes: AAA044N04_CDS_1693

122. 4-methyl-trans-hex-2-enoyl-ACP:NAD+ oxidoreductase (A-specific), EC 1.3.1.0
   NADH + H+ + 4-methyl-trans-hex-2-enoyl-ACP -> NAD + 4-methyl-hexanoyl-ACP  (cytosol)
   Genes: AAA044N04_CDS_2521

123. 4-methyl-hexanoyl-ACP:malonyl-[acyl-carrier-protein] C-acyltransferase (decarboxylating), EC 2.3.1.0
   H+ + Malonyl-acyl-carrierprotein- + 4-methyl-hexanoyl-ACP -> CO2 + ACP + 6-methyl-3-oxo-octanoyl-ACP  (cytosol)
   Genes: AAA044N04_CDS_1518 and AAA044N04_CDS_1516

124. 6-methyl-3-oxo-octanoyl-ACP:NADP+ oxidoreductase, EC 1.1.1.0
   NADPH + H+ + 6-methyl-3-oxo-octanoyl-ACP <-> NADP + 6-methyl-3-hydroxy-octanoyl-ACP  (cytosol)
   Genes: AAA044N04_CDS_2563 or AAA044N04_CDS_2520

125. 1-hexadecanoyl-sn-glycerol 3-phosphate O-acyltransferase (n-C16:0), EC 2.3.1.51
   Palmitoyl-ACP + 1-hexadecanoyl-sn-glycerol 3-phosphate -> ACP + 1,2-dihexadecanoyl-sn-glycerol 3-phosphate  (cytosol)
   Genes: AAA044N04_CDS_1685 or AAA044N04_CDS_1607 or AAA044N04_CDS_1667

126. 12-methyl-trans-tridec-2-enoyl-ACP:NAD+ oxidoreductase (A-specific), EC 1.3.1.0
   NADH + H+ + 12-methyl-trans-tridec-2-enoyl-ACP -> NAD + 12-methyl-tridecanoyl-ACP  (cytosol)
   Genes: AAA044N04_CDS_2521

127. 12-methyl-tridecanoyl-ACP:malonyl-[acyl-carrier-protein] C-acyltransferase (decarboxylating), EC 2.3.1.0
   H+ + Malonyl-acyl-carrierprotein- + 12-methyl-tridecanoyl-ACP -> CO2 + ACP + 14-methyl-3-oxo-pentadecanoyl-ACP  (cytosol)
   Genes: AAA044N04_CDS_1518 and AAA044N04_CDS_1516

128. 14-methyl-3-oxo-pentadecanoyl-ACP:NADP+ oxidoreductase, EC 1.1.1.0
   NADPH + H+ + 14-methyl-3-oxo-pentadecanoyl-ACP <-> NADP + 14-methyl-3-hydroxy-pentadecanoyl-ACP  (cytosol)
   Genes: AAA044N04_CDS_2563 or AAA044N04_CDS_2520

129. FACOAL170(ISO), EC 6.2.1.3
   ATP + CoA + H+ + fa11 -> PPi + AMP + fa11coa  (cytosol)
   Genes: AAA044N04_CDS_1662

130. citrate hydro-lyase, EC 4.2.1.3
   Citrate <-> Isocitrate  (cytosol)
   Genes: unknown genes and AAA044N04_CDS_1649

131. 9-methyl-trans-dec-2-enoyl-ACP:NAD+ oxidoreductase (A-specific), EC 1.3.1.0
   NADH + H+ + 9-methyl-trans-dec-2-enoyl-ACP -> NAD + 9-methyl-decanoyl-ACP  (cytosol)
   Genes: AAA044N04_CDS_2521

132. 9-methyl-decanoyl-ACP:malonyl-[acyl-carrier-protein] C-acyltransferase (decarboxylating), EC 2.3.1.0
   H+ + Malonyl-acyl-carrierprotein- + 9-methyl-decanoyl-ACP -> CO2 + ACP + 11-methyl-3-oxo-dodecanoyl-ACP  (cytosol)
   Genes: AAA044N04_CDS_1518 and AAA044N04_CDS_1516

133. 11-methyl-3-oxo-dodecanoyl-ACP:NADP+ oxidoreductase, EC 1.1.1.0
   NADPH + H+ + 11-methyl-3-oxo-dodecanoyl-ACP <-> NADP + 11-methyl-3-hydroxy-dodecanoyl-ACP  (cytosol)
   Genes: AAA044N04_CDS_2563 or AAA044N04_CDS_2520

134. Cystathionine L-homocysteine-lyase (deaminating), EC 4.4.1.8
   H2O + Cystathionine -> NH3 + Pyruvate + Homocysteine  (cytosol)
   Genes: AAA044N04_CDS_2326

135. 2-Acetolactate pyruvate-lyase (carboxylating), EC 2.2.1.6
   TPP + ALCTT <-> Pyruvate + 2-Hydroxyethyl-ThPP  (cytosol)
   Genes: AAA044N04_CDS_1548 and AAA044N04_CDS_1549

136. (S)-2-Aceto-2-hydroxybutanoate pyruvate-lyase (carboxylating), EC 2.2.1.6
   2-Oxobutyrate + 2-Hydroxyethyl-ThPP <-> TPP + 2-Aceto-2-hydroxybutanoate  (cytosol)
   Genes: AAA044N04_CDS_1548 and AAA044N04_CDS_1549

137. 4-methyl-trans-pent-2-enoyl-ACP:NAD+ oxidoreductase (A-specific), EC 1.3.1.0
   NADH + H+ + 4-methyl-trans-pent-2-enoyl-ACP -> NAD + 4-methyl-pentanoyl-ACP  (cytosol)
   Genes: AAA044N04_CDS_2521

138. 4-methyl-pentanoyl-ACP:malonyl-[acyl-carrier-protein] C-acyltransferase (decarboxylating), EC 2.3.1.0
   H+ + Malonyl-acyl-carrierprotein- + 4-methyl-pentanoyl-ACP -> CO2 + ACP + 6-methyl-3-oxo-heptanoyl-ACP  (cytosol)
   Genes: AAA044N04_CDS_1518 and AAA044N04_CDS_1516

139. 6-methyl-3-oxo-heptanoyl-ACP:NADP+ oxidoreductase, EC 1.1.1.0
   NADPH + H+ + 6-methyl-3-oxo-heptanoyl-ACP <-> NADP + 6-methyl-3-hydroxy-heptanoyl-ACP  (cytosol)
   Genes: AAA044N04_CDS_2563 or AAA044N04_CDS_2520

140. FACOAL140(ISO), EC 6.2.1.3
   ATP + CoA + H+ + fa1 -> PPi + AMP + fa1coa  (cytosol)
   Genes: AAA044N04_CDS_1662

141. 6-methyl-trans-hept-2-enoyl-ACP:NAD+ oxidoreductase (A-specific), EC 1.3.1.0
   NADH + H+ + 6-methyl-trans-hept-2-enoyl-ACP -> NAD + 6-methyl-heptanoyl-ACP  (cytosol)
   Genes: AAA044N04_CDS_2521

142. 6-methyl-heptanoyl-ACP:malonyl-[acyl-carrier-protein] C-acyltransferase (decarboxylating), EC 2.3.1.0
   H+ + Malonyl-acyl-carrierprotein- + 6-methyl-heptanoyl-ACP -> CO2 + ACP + 8-methyl-3-oxo-nonanoyl-ACP  (cytosol)
   Genes: AAA044N04_CDS_1518 and AAA044N04_CDS_1516

143. 8-methyl-3-oxo-nonanoyl-ACP:NADP+ oxidoreductase, EC 1.1.1.0
   NADPH + H+ + 8-methyl-3-oxo-nonanoyl-ACP <-> NADP + 8-methyl-3-hydroxy-nonanoyl-ACP  (cytosol)
   Genes: AAA044N04_CDS_2563 or AAA044N04_CDS_2520

144. 8-methyl-trans-dec-2-enoyl-ACP:NAD+ oxidoreductase (A-specific), EC 1.3.1.0
   NADH + H+ + 8-methyl-trans-dec-2-enoyl-ACP -> NAD + 8-methyl-decanoyl-ACP  (cytosol)
   Genes: AAA044N04_CDS_2521

145. 8-methyl-decanoyl-ACP:malonyl-[acyl-carrier-protein] C-acyltransferase (decarboxylating), EC 2.3.1.0
   H+ + Malonyl-acyl-carrierprotein- + 8-methyl-decanoyl-ACP -> CO2 + ACP + 10-methyl-3-oxo-dodecanoyl-ACP  (cytosol)
   Genes: AAA044N04_CDS_1518 and AAA044N04_CDS_1516

146. 10-methyl-3-oxo-dodecanoyl-ACP:NADP+ oxidoreductase, EC 1.1.1.0
   NADPH + H+ + 10-methyl-3-oxo-dodecanoyl-ACP <-> NADP + 10-methyl-3-hydroxy-dodecanoyl-ACP  (cytosol)
   Genes: AAA044N04_CDS_2563 or AAA044N04_CDS_2520

147. MECDPDH
   NADH + H+ + 2-C-methyl-D-erythritol2-4-cyclodiphosphate -> H2O + NAD + 1-Hydroxy-2-methyl-2-butenyl 4-diphosphate  (cytosol)
   Genes: AAA044N04_CDS_1572

148. guanylate kinase (GMP:dATP)
   dATP + GMP <-> GDP + dADP  (cytosol)
   Genes: AAA044N04_CDS_1766

149. FACOAL150(anteiso), EC 6.2.1.3
   ATP + CoA + H+ + fa4 -> PPi + AMP + fa4coa  (cytosol)
   Genes: AAA044N04_CDS_1662

150. palmitoyl-lipoteichoic acid synthesis (n=24), linked, N-acetylglucosamine substituted, EC 2.7.8.-
   24 UDP-N-acetylglucosamine + Palmitoyllipoteichoic acid (n=24), linked, unsubstituted <-> 24 UDP + Palmitoyllipoteichoic acid (n=24), linked, N-acetyl-D-glucosamine  (cytosol)
   Genes: AAA044N04_CDS_1999 or AAA044N04_CDS_1396

151. 1-hexadec-7-enoyl-sn-glycerol 3-phosphate O-acyltransferase (n-C16:1), EC 2.3.1.51
   Hexadecenoyl-ACP + 1-hexadec-9-enoyl-sn-glycerol 3-phosphate -> ACP + 1,2-dihexadec-9-enoyl-sn-glycerol 3-phosphate  (cytosol)
   Genes: AAA044N04_CDS_1685 or AAA044N04_CDS_1607 or AAA044N04_CDS_1667

152. CDP-diacylglycerol synthetase (n-C16:1), EC 2.7.7.41
   CTP + 1,2-dihexadec-9-enoyl-sn-glycerol 3-phosphate <-> PPi + CDP-1,2-dihexadec-9-enoylglycerol  (cytosol)
   Genes: AAA044N04_CDS_1561

153. adenylate kinase (Inorganic triphosphate)
   AMP + H+ + Triphosphate <-> ADP + PPi  (cytosol)
   Genes: AAA044N04_CDS_1289

154. Ferredoxin:NADP+ oxidoreductase, EC 1.18.1.2
   NADP + H+ + Reducedferredoxin <-> NADPH + Oxidizedferredoxin  (cytosol)
   Genes: AAA044N04_CDS_1878

155. isotetradecanoyl-lipoteichoic acid synthesis (n=24), linked, N-acetylglucosamine substituted, EC 2.7.8.-
   24 UDP-N-acetylglucosamine + Isotetradecanoyllipoteichoic acid (n=24), linked, unsubstituted <-> 24 UDP + Isotetradecanoyllipoteichoic acid (n=24), linked, N-acetyl-D-glucosamine  (cytosol)
   Genes: AAA044N04_CDS_1999 or AAA044N04_CDS_1396

156. 1L-myo-Inositol-1-phosphate lyase (isomerizing)
   Inositol 1-phosphate <-> D-glucose-6-phosphate  (cytosol)
   Genes: AAA044N04_CDS_1672

157. FACOAL170(anteiso), EC 6.2.1.3
   ATP + CoA + H+ + fa12 -> PPi + AMP + fa12coa  (cytosol)
   Genes: AAA044N04_CDS_1662

158. 5-methyl-trans-hex-2-enoyl-ACP:NAD+ oxidoreductase (A-specific), EC 1.3.1.0
   NADH + H+ + 5-methyl-trans-hex-2-enoyl-ACP -> NAD + 5-methyl-hexanoyl-ACP  (cytosol)
   Genes: AAA044N04_CDS_2521

159. 5-methyl-hexanoyl-ACP:malonyl-[acyl-carrier-protein] C-acyltransferase (decarboxylating), EC 2.3.1.0
   H+ + Malonyl-acyl-carrierprotein- + 5-methyl-hexanoyl-ACP -> CO2 + ACP + 7-methyl-3-oxo-octanoyl-ACP  (cytosol)
   Genes: AAA044N04_CDS_1518 and AAA044N04_CDS_1516

160. 7-methyl-3-oxo-octanoyl-ACP:NADP+ oxidoreductase, EC 1.1.1.0
   NADPH + H+ + 7-methyl-3-oxo-octanoyl-ACP <-> NADP + 7-methyl-3-hydroxy-octanoyl-ACP  (cytosol)
   Genes: AAA044N04_CDS_2563 or AAA044N04_CDS_2520

161. 1-octadecanoyl-sn-glycerol 3-phosphate O-acyltransferase (n-C18:0), EC 2.3.1.51
   Octadecanoyl-ACP + 1-octadecanoyl-sn-glycerol 3-phosphate -> ACP + 1,2-dioctadecanoyl-sn-glycerol 3-phosphate  (cytosol)
   Genes: AAA044N04_CDS_1685 or AAA044N04_CDS_1607 or AAA044N04_CDS_1667

162. isoheptadecanoyl-lipoteichoic acid synthesis (n=24), linked, N-acetylglucosamine substituted, EC 2.7.8.-
   24 UDP-N-acetylglucosamine + Isoheptadecanoyllipoteichoic acid (n=24), linked, unsubstituted <-> 24 UDP + Isoheptadecanoyllipoteichoic acid (n=24), linked, N-acetyl-D-glucosamine  (cytosol)
   Genes: AAA044N04_CDS_1999 or AAA044N04_CDS_1396

163. 11-methyl-trans-dodec-2-enoyl-ACP:NAD+ oxidoreductase (A-specific), EC 1.3.1.0
   NADH + H+ + 11-methyl-trans-dodec-2-enoyl-ACP -> NAD + 11-methyl-dodecanoyl-ACP  (cytosol)
   Genes: AAA044N04_CDS_2521

164. 11-methyl-dodecanoyl-ACP:malonyl-[acyl-carrier-protein] C-acyltransferase (decarboxylating), EC 2.3.1.0
   H+ + Malonyl-acyl-carrierprotein- + 11-methyl-dodecanoyl-ACP -> CO2 + ACP + 13-methyl-3-oxo-tetra-decanoyl-ACP  (cytosol)
   Genes: AAA044N04_CDS_1518 and AAA044N04_CDS_1516

165. 13-methyl-3-oxo-tetra-decanoyl-ACP:NADP+ oxidoreductase, EC 1.1.1.0
   NADPH + H+ + 13-methyl-3-oxo-tetra-decanoyl-ACP <-> NADP + 13-methyl-3-hydroxy-tetra-decanoyl-ACP  (cytosol)
   Genes: AAA044N04_CDS_2563 or AAA044N04_CDS_2520

166. Undecaprenyl-diphospho-N-acetylmuramoyl-(N-acetylglucosamine)-, EC 6.3.1.2
   ATP + NH3 + Undecaprenyl-diphospho-N-acetylmuramoyl-(N-acetylglucosamine)-L-alanyl-D-glutamyl-L-lysyl-D-alanyl-D-alanine -> ADP + Phosphate + H+ + Undecaprenyl-diphospho-N-acetylmuramoyl-(N-acetylglucosamine)-L-alanyl-D-glutaminyl-L-lysyl-D-alanyl-D-alanine  (cytosol)
   Genes: AAA044N04_CDS_1487 or AAA044N04_CDS_1681

167. aldehyde dehydrogenase (aminoacetaldehyde, NAD)
   H2O + NAD + Aminoacetaldehyde -> NADH + Glycine + 2 H+  (cytosol)
   Genes: AAA044N04_CDS_2148 or AAA044N04_CDS_2571 or AAA044N04_CDS_1459 or AAA044N04_CDS_2149 or AAA044N04_CDS_1414 or AAA044N04_CDS_1372

168. aminopeptidase
   H2O + gly-pro-L -> Glycine + H+ + L-Proline  (cytosol)
   Genes: AAA044N04_CDS_2540 or AAA044N04_CDS_2366 or AAA044N04_CDS_1290 or (AAA044N04_CDS_2172 or AAA044N04_CDS_1694)

169. aminopeptidase, EC 3.4.13.18
   H2O + Ala-Leu -> L-Alanine + L-Leucine  (cytosol)
   Genes: AAA044N04_CDS_2540 or AAA044N04_CDS_2366 or AAA044N04_CDS_1290 or (AAA044N04_CDS_2172 or AAA044N04_CDS_1694)

170. 8-methyl-trans-non-2-enoyl-ACP:NAD+ oxidoreductase (A-specific), EC 1.3.1.0
   NADH + H+ + 8-methyl-trans-non-2-enoyl-ACP -> NAD + 8-methyl-nonanoyl-ACP  (cytosol)
   Genes: AAA044N04_CDS_2521

171. 8-methyl-nonanoyl-ACP:malonyl-[acyl-carrier-protein] C-acyltransferase (decarboxylating), EC 2.3.1.0
   H+ + Malonyl-acyl-carrierprotein- + 8-methyl-nonanoyl-ACP -> CO2 + ACP + 10-methyl-3-oxo-undecanoyl-ACP  (cytosol)
   Genes: AAA044N04_CDS_1518 and AAA044N04_CDS_1516

172. 10-methyl-3-oxo-undecanoyl-ACP:NADP+ oxidoreductase, EC 1.1.1.0
   NADPH + H+ + 10-methyl-3-oxo-undecanoyl-ACP <-> NADP + 10-methyl-3-hydroxy-undecanoyl-ACP  (cytosol)
   Genes: AAA044N04_CDS_2563 or AAA044N04_CDS_2520

173. 14-methyl-trans-hexa-dec-2-enoyl-ACP:NAD+ oxidoreductase (A-specific), EC 1.3.1.0
   NADH + H+ + 14-methyl-trans-hexa-dec-2-enoyl-ACP -> NAD + 14-methyl-hexa-decanoyl-ACP  (cytosol)
   Genes: AAA044N04_CDS_2521

174. 1-tetradec-7-enoyl-sn-glycerol 3-phosphate O-acyltransferase (n-C14:1), EC 2.3.1.51
   Tetradecenoyl-ACP + 1-tetradec-7-enoyl-sn-glycerol 3-phosphate -> ACP + 1,2-ditetradec-7-enoyl-sn-glycerol 3-phosphate  (cytosol)
   Genes: AAA044N04_CDS_1685 or AAA044N04_CDS_1607 or AAA044N04_CDS_1667

175. CDP-diacylglycerol synthetase (n-C14:1), EC 2.7.7.41
   CTP + 1,2-ditetradec-7-enoyl-sn-glycerol 3-phosphate <-> PPi + CDP-1,2-ditetradec-7-enoylglycerol  (cytosol)
   Genes: AAA044N04_CDS_1561

176. fatty-acid--CoA ligase (octadecenoate)
   ATP + CoA + H+ + octadecenoate -> PPi + AMP + Octadecenoyl-CoA  (cytosol)
   Genes: AAA044N04_CDS_1662

177. anteisopentadecanoyl-lipoteichoic acid synthesis (n=24), linked, N-acetylglucosamine substituted, EC 2.7.8.-
   24 UDP-N-acetylglucosamine + Anteisopentadecanoyllipoteichoic acid (n=24), linked, unsubstituted <-> 24 UDP + Anteisopentadecanoyllipoteichoic acid (n=24), linked, N-acetyl-D-glucosamine  (cytosol)
   Genes: AAA044N04_CDS_1999 or AAA044N04_CDS_1396

178. 14-methyl-trans-pentadec-2-enoyl-ACP:NAD+ oxidoreductase (A-specific), EC 1.3.1.0
   NADH + H+ + 14-methyl-trans-pentadec-2-enoyl-ACP -> NAD + 14-methyl-pentadecanoyl-ACP  (cytosol)
   Genes: AAA044N04_CDS_2521

179. 1-tetradecanoyl-sn-glycerol 3-phosphate O-acyltransferase (n-C14:0), EC 2.3.1.51
   Myristoyl-ACP + 1-tetradecanoyl-sn-glycerol 3-phosphate -> ACP + 1,2-ditetradecanoyl-sn-glycerol 3-phosphate  (cytosol)
   Genes: AAA044N04_CDS_1685 or AAA044N04_CDS_1607 or AAA044N04_CDS_1667

180. fatty-acid--CoA ligase (hexadecenoate), peroxisomal
   ATP + CoA + H+ + hexadecenoate -> PPi + AMP + Hexadecenoyl-CoA  (cytosol)
   Genes: AAA044N04_CDS_1662

181. (S,S)-Butane-2,3-diol:NAD+ oxidoreductase
   NAD + (S,S)-2,3-Butanediol <-> NADH + H+ + (S)-Acetoin  (cytosol)
   Genes: AAA044N04_CDS_2543 or AAA044N04_CDS_1853

182. isopentadecanoyl-lipoteichoic acid synthesis (n=24), linked, N-acetylglucosamine substituted, EC 2.7.8.-
   24 UDP-N-acetylglucosamine + Isopentadecanoyllipoteichoic acid (n=24), linked, unsubstituted <-> 24 UDP + Isopentadecanoyllipoteichoic acid (n=24), linked, N-acetyl-D-glucosamine  (cytosol)
   Genes: AAA044N04_CDS_1999 or AAA044N04_CDS_1396

183. Ferrocytochrome-c:oxygen oxidoreductase, EC 1.7.2.1, 1.9.3.1
   O2 + 4 H+ + 4 Cytochrome c2+ <-> 2 H2O + 4 Cytochrome c3+  (cytosol)
   Genes: (AAA044N04_CDS_1704 or AAA044N04_CDS_2215) or (AAA044N04_CDS_1705 or AAA044N04_CDS_2216) or AAA044N04_CDS_1712

184. O-Succinylbenzoyl-CoA 1,4-dihydroxy-2-naphthoate-lyase, EC 4.1.3.36
   Succinylbenzoyl-CoA -> CoA + 1-4-Dihydroxy-2-naphthoate  (cytosol)
   Genes: AAA044N04_CDS_2268

185. (S)-2-methylbutanoyl-CoA:oxygen 2,3-oxidoreductase, EC 1.3.99.2
   O2 + 2 2-Methylbutyryl-CoA -> 2 H2O + 2 Tiglyl-CoA  (cytosol)
   Genes: AAA044N04_CDS_2055

186. fumarate reductase, EC 1.3.99.1
   Fumarate + Menaquinol 8 <-> Succinate + Menaquinone 8  (cytosol)
   Genes: (AAA044N04_CDS_1885 and AAA044N04_CDS_1886) or AAA044N04_CDS_1886

187. fumarate reductase, EC 1.3.99.1
   Fumarate + 2-Demethylmenaquinol 8 <-> Succinate + 2-Demethylmenaquinone 8  (cytosol)
   Genes: (AAA044N04_CDS_1885 and AAA044N04_CDS_1886) or AAA044N04_CDS_1886

188. NADH dehydrogenase (demethylmenaquinone-8 & 0 protons), EC 1.6.5.2, 1.6.5.3
   NADH + H+ + 2-Demethylmenaquinone 8 -> NAD + 2-Demethylmenaquinol 8  (cytosol)
   Genes: AAA044N04_CDS_2032

189. NADH dehydrogenase (menaquinone-8 & 0 protons), EC 1.6.5.3
   NADH + H+ + Menaquinone 8 -> NAD + Menaquinol 8  (cytosol)
   Genes: AAA044N04_CDS_2032

190. dihydroorotic acid (menaquinone-8), EC 1.3.3.1
   S-Dihydroorotate + Menaquinone 8 -> Orotate + Menaquinol 8  (cytosol)
   Genes: AAA044N04_CDS_1763 and AAA044N04_CDS_1764

191. cysteine synthase (Thiosulfate), EC 2.5.1.47, 2.5.1.49
   H2S2O3 + O-Acetyl-L-serine + trdrd -> Acetate + Sulfite + L-Cysteine + trdox  (cytosol)
   Genes: AAA044N04_CDS_1534 or AAA044N04_CDS_1485

192. peptide-methionine:thioredoxin-disulfide S-oxidoreductase, EC 1.8.4.12
   H2O + trdox + Peptide-L-methionine <-> trdrd + Peptide-L-methionine (R)-S-oxide  (cytosol)
   Genes: AAA044N04_CDS_2322

193. hydrogen peroxide reductase (thioredoxin), EC 1.11.1.-
   H2O2 + trdrd -> 2 H2O + trdox  (cytosol)
   Genes: AAA044N04_CDS_1914

194. Acetyl-CoA:carbon-dioxide ligase (ADP-forming), EC 6.4.1.2
   Acetyl-CoA + Carboxybiotin-carboxyl-carrier protein -> Malonyl-CoA + Holo-[carboxylase]  (cytosol)
   Genes: AAA044N04_CDS_2156 and AAA044N04_CDS_2156

195. biotin-carboxyl-carrier-protein:carbon-dioxide ligase (ADP-forming), EC 6.3.4.14
   ATP + H2CO3 + Holo-[carboxylase] <-> ADP + Phosphate + H+ + Carboxybiotin-carboxyl-carrier protein  (cytosol)
   Genes: AAA044N04_CDS_2153 and AAA044N04_CDS_2153 and unknown genes